Lactobacillus equicursoris DSM 19284 = JCM 14600 = CIP 110162 (Tjmoutinho/Lactobacillus): Glycolysis / Gluconeogenesis
Organism: Lactobacillus equicursoris DSM 19284 = JCM 14600 = CIP 110162
19 reactions and 27 genes.
The model file names no subsystems; reactions are grouped by the subsystem or pathway that their identifiers have in BiGG, VMH, KEGG or MetaCyc, so a group may be only a fragment of its pathway.

1. ATP:oxaloacetate carboxy-lyase (transphosphorylating;phosphoenolpyruvate-forming), EC 4.1.1.49
   ATP + Oxaloacetate => ADP + CO2 + Phosphoenolpyruvate  (cytosol)
   Genes: 1293597_._4_._peg_._496

2. ITP:oxaloacetate carboxy-lyase (adding ITP; phosphoenolpyruvate-forming), EC 4.1.1.32
   Oxaloacetate + ITP <=> CO2 + Phosphoenolpyruvate + IDP  (cytosol)
   Genes: 1293597_._4_._peg_._1533

3. ATP:pyruvate 2-O-phosphotransferase, EC 2.7.1.40
   ATP + Pyruvate <=> ADP + Phosphoenolpyruvate + H+  (cytosol)
   Genes: 1293597_._4_._peg_._1511

4. 2-phospho-D-glycerate hydro-lyase (phosphoenolpyruvate-forming), EC 4.2.1.11
   2-Phospho-D-glycerate <=> H2O + Phosphoenolpyruvate  (cytosol)
   Genes: 1293597_._4_._peg_._616

5. Salicin 6-phosphate glucohydrolase, EC 3.2.1.86
   H2O + Salicin-6P => beta-D-Glucose 6-phosphate + Saligenin  (cytosol)
   Genes: (1293597_._4_._peg_._1341 or 1293597_._4_._peg_._1396 or 1293597_._4_._peg_._1397 or 1293597_._4_._peg_._167 or 1293597_._4_._peg_._168 or 1293597_._4_._peg_._1861 or 1293597_._4_._peg_._799) or (1293597_._4_._peg_._1341 or 1293597_._4_._peg_._1396 or 1293597_._4_._peg_._1397 or 1293597_._4_._peg_._167 or 1293597_._4_._peg_._168 or 1293597_._4_._peg_._1861 or 1293597_._4_._peg_._799)

6. beta-D-Glucose 6-phosphate ketol-isomerase, EC 5.3.1.9
   beta-D-Glucose 6-phosphate <=> D-fructose-6-phosphate  (cytosol)
   Genes: 1293597_._4_._peg_._23

7. ATP:beta-D-glucose 6-phosphotransferase, EC 2.7.1.1, 2.7.1.2
   ATP + beta-D-Glucose <=> ADP + H+ + beta-D-Glucose 6-phosphate  (cytosol)
   Genes: 1293597_._4_._peg_._1036

8. alpha-D-Glucose 6-phosphate ketol-isomerase, EC 5.1.3.15, 5.3.1.9
   D-glucose-6-phosphate <=> beta-D-Glucose 6-phosphate  (cytosol)
   Genes: 1293597_._4_._peg_._23

9. D-Glyceraldehyde-3-phosphate:NAD+ oxidoreductase(phosphorylating), EC 1.2.1.12, 1.2.1.59
   NAD + Phosphate + Glyceraldehyde3-phosphate <=> NADH + H+ + 1,3-Bisphospho-D-glycerate  (cytosol)
   Genes: 1293597_._4_._peg_._78

10. ATP:3-phospho-D-glycerate 1-phosphotransferase, EC 2.7.2.3
   ATP + 3-Phosphoglycerate <=> ADP + 1,3-Bisphospho-D-glycerate  (cytosol)
   Genes: 1293597_._4_._peg_._77

11. 3-phospho-D-glycerate 1,2-phosphomutase, EC 5.4.2.1, 5.4.2.4
   H+ + 1,3-Bisphospho-D-glycerate <=> DPG  (cytosol)
   Genes: 1293597_._4_._peg_._933

12. GTP:oxaloacetate carboxy-lyase (adding GTP;phosphoenolpyruvate-forming), EC 4.1.1.32
   Oxaloacetate + GTP => CO2 + GDP + Phosphoenolpyruvate  (cytosol)
   Genes: 1293597_._4_._peg_._1533

13. (S)-Lactate:NAD+ oxidoreductase, EC 1.1.1.27
   NAD + L-Lactate <=> NADH + Pyruvate + H+  (cytosol)
   Genes: (1293597_._4_._peg_._1037 or 1293597_._4_._peg_._1425) or (1293597_._4_._peg_._1037 or 1293597_._4_._peg_._1425)

14. D-glyceraldehyde-3-phosphate aldose-ketose-isomerase, EC 5.3.1.1
   Glyceraldehyde3-phosphate <=> Glycerone-phosphate  (cytosol)
   Genes: 1293597_._4_._peg_._76

15. Arbutin 6-phosphate glucohydrolase, EC 3.2.1.86
   H2O + Arbutin-6P => Quinol + beta-D-Glucose 6-phosphate  (cytosol)
   Genes: (1293597_._4_._peg_._1341 or 1293597_._4_._peg_._1396 or 1293597_._4_._peg_._1397 or 1293597_._4_._peg_._167 or 1293597_._4_._peg_._168 or 1293597_._4_._peg_._1861 or 1293597_._4_._peg_._799) or (1293597_._4_._peg_._1341 or 1293597_._4_._peg_._1396 or 1293597_._4_._peg_._1397 or 1293597_._4_._peg_._167 or 1293597_._4_._peg_._168 or 1293597_._4_._peg_._1861 or 1293597_._4_._peg_._799)

16. 2-Phospho-D-glycerate 2,3-phosphomutase, EC 5.4.2.1, 5.4.2.11, 5.4.2.12
   2-Phospho-D-glycerate <=> 3-Phosphoglycerate  (cytosol)
   Genes: 1293597_._4_._peg_._1688 or 1293597_._4_._peg_._1720 or 1293597_._4_._peg_._959

17. Ethanol:NAD+ oxidoreductase, EC 1.1.1.1, 1.1.1.71
   NAD + Ethanol <=> NADH + H+ + Acetaldehyde  (cytosol)
   Genes: (1293597_._4_._peg_._1556 or 1293597_._4_._peg_._1883 or 1293597_._4_._peg_._597) or (1293597_._4_._peg_._1556 or 1293597_._4_._peg_._1883 or 1293597_._4_._peg_._597)

18. alpha-D-Glucose 1-phosphate 1,6-phosphomutase, EC 5.4.2.2, 5.4.2.5
   Glucose-1-phosphate <=> D-glucose-6-phosphate  (cytosol)
   Genes: 1293597_._4_._peg_._755

19. D-glucose 1-epimerase, EC 5.1.3.3
   D-Glucose <=> beta-D-Glucose  (cytosol)
   Genes: 1293597_._4_._peg_._778

Genes: 1293597_._4_._peg_._496, 1293597_._4_._peg_._1533, 1293597_._4_._peg_._1511, 1293597_._4_._peg_._1341, 1293597_._4_._peg_._1396, 1293597_._4_._peg_._1397, 1293597_._4_._peg_._167, 1293597_._4_._peg_._168, 1293597_._4_._peg_._1861, 1293597_._4_._peg_._799, 1293597_._4_._peg_._78, 1293597_._4_._peg_._23, 1293597_._4_._peg_._1037, 1293597_._4_._peg_._1425, 1293597_._4_._peg_._76, 1293597_._4_._peg_._1036, 1293597_._4_._peg_._77, 1293597_._4_._peg_._1688, 1293597_._4_._peg_._1720, 1293597_._4_._peg_._959, 1293597_._4_._peg_._1556, 1293597_._4_._peg_._1883, 1293597_._4_._peg_._597, 1293597_._4_._peg_._616, 1293597_._4_._peg_._933, 1293597_._4_._peg_._755, 1293597_._4_._peg_._778